PYRUVATE METABOLISM in an organism or community that the file does not name
Subsystem of Reduced_model_CF_ZeLa_P8_Bio147 (LewisLabUCSD/iCHO3K), a genome-scale metabolic model of an organism or community that the file does not name. It holds 21 reactions and 32 genes.

- h2o + (r)-s-lactoylglutathionate(1-) => H+ + reduced glutathione + (r)-lactate in the mitochondrion. hydroxyacylglutathione hydrolase, mitochondrial (EC 3.1.2.6), encoded by Hagh.
- h2o + NAD+ + (s)-lactaldehyde => 2 H+ + NADH + (s)-lactate in the mitochondrion. lactaldehyde dehydrogenase, mitochondrial, encoded by Aldh6a1 or Aldh5a1 or Aldh4a1 or Aldh18a1 or Aldh2 or Aldh1b1.
- NADP+ + (s)-malate(2-) => co2 + NADPH + pyruvate in the cytosol. malic enzyme (NADP) (EC 1.1.1.40), encoded by Me1.
- glyceraldehyde 3-phosphate => phosphate + methylglyoxal in the cytosol. methyglyoxylate synthase 2 (from g3p), no gene assigned.
- H+ + NADPH + methylglyoxal => NADP+ + acetol cytosol in the cytosol. aldose reductase (methylglyoxal) (EC 1.1.1, 1.1.1.-), encoded by LOC100751755 or Akr1b1 or Akr1a1.
- H+ + NADPH + acetol cytosol => NADP+ + (s)-propane-1,2-diol in the cytosol. aldose reductase (acetol), encoded by LOC100751755 or Akr1b1 or Akr1a1.
- NAD+ + (s)-propane-1,2-diol => H+ + NADH + (s)-lactaldehyde in the cytosol. alcohol dehydrogenase (L-1,2-propanediol), encoded by LOC100767633 or LOC100756617 or LOC100760081 or LOC100767061 or Adh7 or Adh5 or Adhfe1 or LOC100773005.
- NAD+ + (s)-lactaldehyde => H+ + NADH + methylglyoxal in the cytosol. alcohol dehydrogenase (L-lactaldehyde) (EC 1.1.1.21, 1.1.1.6, 1.1.1.78), encoded by LOC100767633 or LOC100756617 or LOC100760081 or LOC100767061 or Adh7 or Adh5 or Adhfe1 or LOC100773005.
- H+ + NADPH + methylglyoxal => NADP+ + (r)-lactaldehyde in the cytosol. Glyoxylate Reductase (NADP+), encoded by Grhpr.
- NAD+ + (r)-lactaldehyde => H+ + NADH + methylglyoxal in the cytosol. alcohol dehydrogenase (D-lactaldehyde), encoded by LOC100767633 or LOC100756617 or LOC100760081 or LOC100767061 or Adh7 or Adh5 or Adhfe1 or LOC100773005.
- NADP+ + (r)-lactaldehyde <=> H+ + NADPH + methylglyoxal in the cytosol. D-lactaldehyde dehydrogenase, encoded by Grhpr.
- H+ + NADH + methylglyoxal => NAD+ + (r)-lactaldehyde in the cytosol. D-Lactaldehyde:NAD+ 1-oxidoreductase (EC 1.1.1.78, 1.1.1.79), encoded by Akr1b1.
- NAD+ + reduced glutathione + (r)-lactaldehyde <=> H+ + NADH + (r)-s-lactoylglutathionate(1-) in the cytosol. D-Lactaldehyde:NAD+ oxidoreductase (glutathione-formylating), encoded by Adh5.
- h2o + (r)-s-lactoylglutathionate(1-) => H+ + reduced glutathione + (r)-lactate in the cytosol. hydroxyacylglutathione hydrolase (EC 3.1.2.6), encoded by Hagh.
- h2o + NAD+ + (r)-lactaldehyde => 2 H+ + NADH + (r)-lactate in the cytosol. lactaldehyde dehydrogenase (EC 1.2.1.23, 1.2.1.3), encoded by LOC100756470 or Aldh1a3 or LOC100755596 or LOC100757658 or LOC100757371 or Aldh7a1 or Aldh9a1 or Aldh3b2 or Aldh1a2.
- H+ + NADH + (r)-lactaldehyde => NAD+ + (r)-propane-1,2-diol in the cytosol. Propane-1,2-diol:NAD+ 1-oxidoreductase, encoded by Akr1b1.
- NAD+ + (r)-propane-1,2-diol => H+ + NADH + (r)-lactaldehyde in the cytosol. alcohol dehydrogenase (D-1,2-propanediol) (EC 1.1.1.77), encoded by LOC100767633 or LOC100756617 or LOC100760081 or LOC100767061 or Adh7 or Adh5 or Adhfe1 or LOC100773005.
- H+ + NADPH + (r)-lactaldehyde => NADP+ + (r)-propane-1,2-diol in the cytosol. Propane-1,2-diol:NADP+ 1-oxidoreductase (EC 1.1.1), encoded by Akr1a1 or LOC100757262 or Akr1b8 or Akr1b1.
- H+ + NADPH + (s)-lactaldehyde => NADP+ + (r)-propane-1,2-diol in the cytosol. Propane-1, 2-Diol:NAD+ 1-Oxidoreductase, encoded by Akr1b1 or Akr1b8.
- h2o + NAD+ + (s)-lactaldehyde => 2 H+ + NADH + (s)-lactate in the cytosol. lactaldehyde dehydrogenase (EC 1.2.1.22), encoded by LOC100756470 or Aldh1a3 or LOC100755596 or LOC100757658 or LOC100757371 or Aldh7a1 or Aldh9a1 or Aldh3b2 or Aldh1a2.
- pyruvate + atp c10h12n5o13p3 + bicarbonate => H+ + oxaloacetate + adp c10h12n5o10p2 + phosphate in the mitochondrion. pyruvate carboxylase (EC 6.4.1.1), encoded by Pc.